AGORA 1.03 Lactobacillus gasseri ATCC 33323: CoA synthesis
Organism: Lactobacillus gasseri ATCC 33323
7 reactions and 5 genes.

1. acyl-carrier protein synthase (ACPS1), EC 2.7.8.7
   apoprotein + Coenzyme A -> acyl carrier protein + proton + adenosine 3,5-bismonophosphate(4-)  (cytosol)
   Genes: 324831.17.peg.261

2. Pantothenate Kinase (PNTK), EC 2.7.1.33
   ATP + (R)-Pantothenate -> D-4-Phosphopantothenate + ADP + proton  (cytosol)
   Genes: 324831.17.peg.1618

3. Phosphopantothenate-Cysteine Ligase (PPNCL3), EC 6.3.2, 6.3.2.5
   D-4-Phosphopantothenate + ATP + L-cysteine -> N-((R)-4-Phosphopantothenoyl)-L-cysteine + AMP + proton + Diphosphate  (cytosol)
   Genes: 324831.17.peg.1271

4. Phosphopantothenoylcysteine Decarboxylase (PPCDC), EC 4.1.1.36
   N-((R)-4-Phosphopantothenoyl)-L-cysteine + proton -> carbon dioxide + Pantetheine 4-phosphate  (cytosol)
   Genes: 324831.17.peg.1271 and 324831.17.peg.1271

5. Phosphopantetheine Adenylyltransferase (Ec 2.7.7.3) (PTPAT)
   ATP + proton + Pantetheine 4-phosphate -> Dephospho-CoA + Diphosphate  (cytosol)
   Genes: 324831.17.peg.1172

6. Dephospho Coenzyme A Kinase (DPCOAK), EC 2.7.1.24
   ATP + Dephospho-CoA -> ADP + Coenzyme A + proton  (cytosol)
   Genes: 324831.17.peg.1412

7. (R)-4-Phosphopantothenate:L-Cysteine Ligase Ec:6.3.2.5 (r0671)
   D-4-Phosphopantothenate + CTP + L-cysteine -> N-((R)-4-Phosphopantothenoyl)-L-cysteine + CMP + proton + Diphosphate  (cytosol)
   Genes: 324831.17.peg.1271